carveme_com (YunliEricHsieh/IMIC): Reactions with no subsystem (part 57 of 64)
Organism: an organism or community that the file does not name
20797 reactions and 10497 genes.

reaction | equation | compartment | EC | gene rule | PMID
MNXR189560_c9 | MNXM1 + H2O + MNXM1103734 → MNXM729302 + MNXM1532 | cytosol_9 | - | HLX52_08145 | -
MNXR100086_c9_r | MNXM1 + MNXM738702 + MNXM20 + MNXM729302 → H2O + MNXM5 + MNXM741173 | cytosol_9 | - | none (spontaneous) | -
MNXR101242_c9 | MNXM5 + MNXM737787 → MNXM1 + MNXM738702 + MNXM2124 | cytosol_9 | - | - | -
MNXR97779_c9 | MNXM1 + MNXM738702 + MNXM959 → MNXM5 + MNXM593 | cytosol_9 | - | - | -
MNXR101443_c9 | MNXM5 + MNXM1107192 → MNXM13 + MNXM738702 + MNXM23 | cytosol_9 | - | HLX52_10435 | -
MNXR145925_c9 | MNXM1 + MNXM23 + MNXM1024 → MNXM13 + MNXM730606 | cytosol_9 | - | HLX52_08570 or HLX52_13340 | -
MNXR145922_c9 | MNXM1 + MNXM727276 + MNXM23 + MNXM727218 → MNXM13 + MNXM1104266 + MNXM727502 | cytosol_9 | - | HLX52_08570 or HLX52_13340 | -
MNXR188301_c9 | 23 MNXM1 + 16 MNXM738702 + MNXM1104266 + 8 MNXM1106093 → 8 MNXM13 + 7 H2O + 16 MNXM5 + MNXM236 + 9 MNXM727276 | cytosol_9 | - | HLX52_04135 or HLX52_05665 | -
MNXR152595_c9 | MNXM34811 + MNXM3 + MNXM236 → MNXM11 + MNXM728294 + MNXM733922 | cytosol_9 | - | - | -
MNXR190279_c9 | H2O + MNXM728294 → MNXM729302 + MNXM1101868 | cytosol_9 | - | HLX52_10970 | -
MNXR188247_c9 | H2O + MNXM1101868 → MNXM1104518 | cytosol_9 | - | HLX52_04970 or HLX52_14020 | -
MNXR188247_c9_r | MNXM1104518 → H2O + MNXM1101868 | cytosol_9 | - | HLX52_03945 | -
MNXR188253_c9 | MNXM8 + H2O + MNXM1101868 → MNXM10 + MNXM1 + MNXM1104385 | cytosol_9 | - | HLX52_06360 | -
MNXR102495_c9_r | MNXM10 + MNXM1 + MNXM1514 → MNXM8 + MNXM1407 | cytosol_9 | - | HLX52_08355 | -
MNXR102495_c9 | MNXM8 + MNXM1407 → MNXM10 + MNXM1 + MNXM1514 | cytosol_9 | - | HLX52_08570 or HLX52_13340 | -
MNXR191291_c9_r | MNXM10 + MNXM1 + MNXM1107898 → MNXM8 + MNXM1104463 | cytosol_9 | - | HLX52_09825 | -
MNXR191291_c9 | MNXM8 + MNXM1104463 → MNXM10 + MNXM1 + MNXM1107898 | cytosol_9 | - | HLX52_01085 and HLX52_01090 | -
MNXR105183_c9_r | MNXM10 + MNXM1 + MNXM729302 + MNXM732866 → MNXM8 + H2O + MNXM199 | cytosol_9 | - | HLX52_08950 | -
MNXR105183_c9 | MNXM8 + H2O + MNXM199 → MNXM10 + MNXM1 + MNXM729302 + MNXM732866 | cytosol_9 | - | HLX52_04130 | -
MNXR191053_c9 | 3 MNXM1 + 2 MNXM738702 + MNXM402 + MNXM1106093 → MNXM13 + H2O + 2 MNXM5 + MNXM314 + MNXM727276 | cytosol_9 | - | HLX52_12565 | -
MNXR94758_c9 | MNXM34809 + MNXM3 + MNXM314 → MNXM11 + MNXM728294 + MNXM733473 | cytosol_9 | - | HLX52_03490 | -
MNXR188533_c9 | H2O + MNXM728294 → MNXM9 + MNXM1105760 | cytosol_9 | - | HLX52_02160 or HLX52_02260 or HLX52_04205 or HLX52_05805 or HLX52_12130 or (HLX52_02160 and HLX52_14375) | -
MNXR190611_c9_r | MNXM1105760 + MNXM123 → MNXM1102167 + H2O | cytosol_9 | - | - | -
MNXR188726_c9 | MNXM9 + MNXM1103769 → MNXM1103205 + MNXM174 | cytosol_9 | - | HLX52_07510 | -
MNXR132656_c9_r | MNXM732487 + MNXM1103205 → MNXM9 + MNXM1103335 | cytosol_9 | - | - | -
MNXR146568_c9 | MNXM9 + MNXM420 → MNXM1108138 + MNXM386 | cytosol_9 | - | none (spontaneous) | -
MNXR146568_c9_r | MNXM1108138 + MNXM386 → MNXM9 + MNXM420 | cytosol_9 | - | HLX52_01135 or HLX52_01295 or HLX52_03345 | -
MNXR104885_c9 | MNXM3 + MNXM420 → MNXM1 + MNXM40333 + MNXM257 | cytosol_9 | - | HLX52_06850 | -
MNXR191057_c9 | 3 MNXM1 + 2 MNXM738702 + MNXM314 + MNXM1106093 → MNXM13 + H2O + 2 MNXM5 + MNXM108 + MNXM727276 | cytosol_9 | - | HLX52_06335 or HLX52_09110 | -
MNXR94760_c9 | MNXM34810 + MNXM3 + MNXM108 → MNXM11 + MNXM728294 + MNXM32178 | cytosol_9 | - | - | -
MNXR154172_c9_r | MNXM728294 + MNXM1104266 → MNXM727276 + MNXM1092494 | cytosol_9 | - | HLX52_01610 or HLX52_03080 | -
MNXR190505_c9 | MNXM727276 + MNXM1104713 → MNXM1104266 + MNXM1104283 | cytosol_9 | - | none (spontaneous) | -
MNXR100915_c9 | 22 MNXM1 + 15 MNXM738702 + MNXM1104266 + 8 MNXM1106093 → 8 MNXM13 + 7 H2O + 15 MNXM5 + MNXM1107708 + 9 MNXM727276 | cytosol_9 | - | HLX52_04135 | -
MNXR94777_c9 | MNXM3 + MNXM1107708 + MNXM3455 → MNXM11 + MNXM728294 + MNXM731815 | cytosol_9 | - | - | -
MNXR190613_c9_r | MNXM728294 + MNXM737340 → MNXM1103622 | cytosol_9 | - | HLX52_12065 | -
MNXR190613_c9 | MNXM1103622 → MNXM728294 + MNXM737340 | cytosol_9 | - | HLX52_02280 | -
MNXR102319_c9_r | MNXM728294 + MNXM1106156 → MNXM727276 + MNXM148475 | cytosol_9 | - | HLX52_05775 or HLX52_10450 | -
MNXR102319_c9 | MNXM727276 + MNXM148475 → MNXM728294 + MNXM1106156 | cytosol_9 | - | - | -
MNXR189818_c9 | MNXM1106156 + MNXM1105936 → MNXM1105762 + MNXM1104673 | cytosol_9 | - | HLX52_12075 | -
MNXR189818_c9_r | MNXM1105762 + MNXM1104673 → MNXM1106156 + MNXM1105936 | cytosol_9 | - | HLX52_14010 | -
MNXR154859_c9 | H2O + MNXM1105936 + MNXM457 → MNXM1 + MNXM289 + MNXM1105762 | cytosol_9 | - | HLX52_00835 or HLX52_01070 | -
MNXR192659_c9 | MNXM1105762 + MNXM737340 → MNXM1105936 + MNXM25 | cytosol_9 | - | - | -
MNXR155466_c9 | H2O + MNXM1105936 + MNXM1148 → MNXM1714 + MNXM1105762 + MNXM729302 | cytosol_9 | - | HLX52_03500 | -
MNXR146493_c9 | MNXM1105762 + MNXM232 → MNXM1105936 + MNXM191 | cytosol_9 | - | HLX52_04320 | -
MNXR192634_c9 | MNXM1105936 + MNXM1104535 → MNXM1105762 + MNXM1104459 | cytosol_9 | - | HLX52_03320 or HLX52_14100 or (HLX52_14090 and HLX52_14100) | -
MNXR195395_c9 | MNXM3 + MNXM60 + MNXM1104459 → MNXM1 + MNXM9 + MNXM40333 + MNXM1137668 | cytosol_9 | - | - | -
MNXR195397_c9 | H2O + MNXM1137668 → MNXM1104235 | cytosol_9 | - | - | -
MNXR145225_c9 | MNXM1104235 → MNXM1104266 + MNXM729595 | cytosol_9 | - | - | -
MNXR188305_c9 | 17 MNXM1 + 12 MNXM738702 + MNXM1104266 + 6 MNXM1106093 → 6 MNXM13 + 5 H2O + 12 MNXM5 + MNXM314 + 7 MNXM727276 | cytosol_9 | - | HLX52_04135 | -
MNXR94772_c9 | MNXM3 + MNXM314 + MNXM34739 → MNXM11 + MNXM728294 + MNXM737417 | cytosol_9 | - | HLX52_03490 | -
MNXR189826_c9_r | MNXM1 + MNXM728294 + MNXM1104453 → MNXM3 + MNXM1104056 | cytosol_9 | - | HLX52_03095 | -
MNXR104868_c9 | MNXM1104056 + MNXM186 → MNXM733314 + MNXM739945 | cytosol_9 | - | HLX52_01365 | -
MNXR146555_c9_r | MNXM1107898 + MNXM739945 → MNXM258 + MNXM186 | cytosol_9 | - | HLX52_03345 | -
MNXR146555_c9 | MNXM258 + MNXM186 → MNXM1107898 + MNXM739945 | cytosol_9 | - | - | -
MNXR145952_c9 | MNXM1107898 + MNXM3 → MNXM1 + MNXM40333 + MNXM1106095 | cytosol_9 | - | HLX52_08570 or HLX52_13340 | -
MNXR147046_c9 | H2O + MNXM1106095 → MNXM1107898 + MNXM9 | cytosol_9 | - | HLX52_12745 | -
MNXR173115_c9 | MNXM1107898 + MNXM1101474 → MNXM1 + MNXM1106095 + MNXM1102128 | cytosol_9 | - | - | -
MNXR188728_c9 | MNXM1 + MNXM73 + MNXM1102128 → MNXM23 + MNXM1101474 | cytosol_9 | - | HLX52_04595 | -
MNXR190850_c9 | H2O + MNXM3 + MNXM37 + MNXM1101474 → 2 MNXM1 + MNXM9 + MNXM40333 + MNXM741173 + MNXM1103718 | cytosol_9 | - | - | -
MNXR153215_c9 | MNXM1 + MNXM1103718 + MNXM730435 → MNXM11 + MNXM730948 | cytosol_9 | - | none (spontaneous) | -
MNXR153163_c9 | MNXM3 + MNXM730948 → MNXM1 + MNXM40333 + MNXM1641 | cytosol_9 | - | - | -
MNXR188381_c9 | MNXM1641 → MNXM1103302 + MNXM1168 | cytosol_9 | - | HLX52_02575 or HLX52_02815 | -
MNXR99400_c9 | 4 MNXM1 + 3 MNXM738702 + MNXM314 + MNXM735438 + MNXM1106093 → MNXM13 + 3 H2O + 3 MNXM5 + MNXM1107900 + MNXM727276 | cytosol_9 | - | HLX52_10455 | -
MNXR94761_c9 | MNXM3448 + MNXM3 + MNXM1107900 → MNXM11 + MNXM728294 + MNXM739592 | cytosol_9 | - | - | -
MNXR94775_c9 | MNXM3 + MNXM1107900 + MNXM3453 → MNXM11 + MNXM728294 + MNXM739991 | cytosol_9 | - | HLX52_07070 | -
MNXR95143_c9 | MNXM3 + MNXM1107900 + MNXM740692 → MNXM11 + MNXM728294 + MNXM89949 | cytosol_9 | - | HLX52_11400 | -
MNXR95564_c9 | MNXM89949 + MNXM91047 → MNXM740692 + MNXM90510 | cytosol_9 | - | - | -
MNXR95146_c9 | MNXM3 + MNXM402 + MNXM740692 → MNXM11 + MNXM728294 + MNXM726234 | cytosol_9 | - | HLX52_09275 | -
MNXR99417_c9 | 2 MNXM1 + MNXM738702 + MNXM726234 + MNXM731937 → MNXM13 + H2O + MNXM5 + MNXM740692 + MNXM162426 | cytosol_9 | - | HLX52_06010 or HLX52_11280 | -
MNXR95560_c9 | MNXM162426 + MNXM91053 → MNXM740692 + MNXM90512 | cytosol_9 | - | HLX52_05385 | -
MNXR95148_c9 | MNXM3 + MNXM740692 + MNXM750 → MNXM11 + MNXM728294 + MNXM90185 | cytosol_9 | - | HLX52_11470 | -
MNXR99125_c9 | H2O + MNXM90185 → MNXM1 + MNXM740692 + MNXM750 | cytosol_9 | - | HLX52_05475 or HLX52_08670 | -
MNXR191061_c9 | 3 MNXM1 + 2 MNXM738702 + MNXM108 + MNXM1106093 → MNXM13 + H2O + 2 MNXM5 + MNXM236 + MNXM727276 | cytosol_9 | - | HLX52_10455 | -
MNXR94776_c9 | MNXM3 + MNXM236 + MNXM729358 → MNXM11 + MNXM728294 + MNXM737492 | cytosol_9 | - | - | -
MNXR188456_c9 | MNXM5 + MNXM1102150 → MNXM738702 + MNXM511 | cytosol_9 | - | - | -
MNXR188456_c9_r | MNXM738702 + MNXM511 → MNXM5 + MNXM1102150 | cytosol_9 | - | HLX52_03430 | -
MNXR188916_c9 | MNXM234 + MNXM1102150 → MNXM281 + MNXM257 | cytosol_9 | - | none (spontaneous) | -
MNXR97804_c9 | MNXM3 + MNXM257 → MNXM40333 + MNXM152 | cytosol_9 | - | HLX52_02760 | -
MNXR101937_c9 | MNXM3 + MNXM152 → MNXM40333 + MNXM394 | cytosol_9 | - | HLX52_11240 | -
MNXR97809_c9 | H2O + MNXM394 → MNXM1 + MNXM11 + MNXM257 | cytosol_9 | - | - | -
MNXR99406_c9 | 4 MNXM1 + 3 MNXM738702 + MNXM108 + MNXM735438 + MNXM1106093 → MNXM13 + 3 H2O + 3 MNXM5 + MNXM1107708 + MNXM727276 | cytosol_9 | - | HLX52_10200 | -
MNXR145913_c9 | MNXM5 + MNXM739346 → MNXM1 + MNXM738702 + MNXM740871 | cytosol_9 | - | HLX52_01610 | -
MNXR99561_c9 | 4 MNXM1 + MNXM735438 + 4 MNXM726711 → 2 H2O + 4 MNXM726712 | cytosol_9 | - | (HLX52_02920 and HLX52_05490) or (HLX52_02920 and HLX52_08375) | -
MNXR157435_c9 | 2 MNXM1107753 + MNXM726712 → MNXM1107801 | cytosol_9 | - | none (spontaneous) | -
MNXR157435_c9_r | MNXM1107801 → 2 MNXM1107753 + MNXM726712 | cytosol_9 | - | - | -
MNXR154367_c9 | MNXM1107753 → H2O + MNXM1092518 | cytosol_9 | - | HLX52_14080 and HLX52_14100 | -
MNXR191427_c9 | H2O + MNXM1092518 → MNXM89661 | cytosol_9 | - | HLX52_14080 and HLX52_14100 | -
MNXR191123_c9 | MNXM89661 → MNXM25 + MNXM69 | cytosol_9 | - | HLX52_09790 | -
MNXR99641_c9 | MNXM232 + MNXM25 → MNXM737340 + MNXM191 | cytosol_9 | - | HLX52_04740 | -
MNXR96093_c9 | MNXM737340 + MNXM1108206 → MNXM1 + MNXM599 + MNXM25 | cytosol_9 | - | HLX52_05720 | -
MNXR99586_c9 | 2 MNXM1 + 2 MNXM1107902 + 2 MNXM732007 → H2O + 2 MNXM726712 + MNXM738430 + 2 MNXM147396 | cytosol_9 | - | HLX52_12415 | -
MNXR99587_c9 | MNXM726711 + MNXM147396 → MNXM732007 | cytosol_9 | - | HLX52_04950 | -
MNXR153576_c9 | MNXM1 + MNXM738702 + MNXM727218 → MNXM5 + MNXM727502 | cytosol_9 | - | HLX52_03705 or HLX52_12415 | -
MNXR105368_c9 | 2 H2O + MNXM5 + MNXM848 → MNXM1 + MNXM738702 + MNXM733010 | cytosol_9 | - | HLX52_07510 | -
MNXR192654_c9 | MNXM1 + MNXM738702 + MNXM1105927 → MNXM5 + MNXM1107623 | cytosol_9 | - | - | -
MNXR152155_c9 | MNXM1107623 + 2 MNXM730514 → 2 MNXM1 + MNXM1105927 + 2 MNXM726711 + 2 MNXM90827 | cytosol_9 | - | HLX52_00375 or HLX52_05275 | -
MNXR153595_c9 | MNXM1 + MNXM1091982 → H2O + MNXM511 | cytosol_9 | - | HLX52_02865 or HLX52_13835 | -
MNXR152165_c9 | MNXM1 + MNXM1101474 + MNXM1106065 → MNXM11 + MNXM1104702 | cytosol_9 | - | - | -
MNXR152254_c9 | MNXM1104702 → MNXM1104754 | cytosol_9 | - | HLX52_10205 | -
MNXR152254_c9_r | MNXM1104754 → MNXM1104702 | cytosol_9 | - | HLX52_07770 | -
MNXR100245_c9 | 2 MNXM1 + MNXM20 + MNXM37 + 2 MNXM169 → 2 MNXM741173 + 2 MNXM178 | cytosol_9 | - | HLX52_09890 or HLX52_10255 | -
MNXR189106_c9 | MNXM727276 + MNXM20 + 2 MNXM178 → MNXM13 + MNXM1 + MNXM1104774 + 2 MNXM169 | cytosol_9 | - | HLX52_11470 | -
MNXR102149_c9 | MNXM1137663 + MNXM1104774 → MNXM25 + MNXM1104535 | cytosol_9 | - | HLX52_03080 and HLX52_04725 | -
MNXR102149_c9_r | MNXM25 + MNXM1104535 → MNXM1137663 + MNXM1104774 | cytosol_9 | - | - | -
MNXR160151_c9 | MNXM1104774 + MNXM1092867 → MNXM25 + MNXM1092868 | cytosol_9 | - | HLX52_03080 and HLX52_04725 | -
MNXR157846_c9 | MNXM727276 + MNXM1092868 → MNXM1104266 + MNXM1093064 | cytosol_9 | - | HLX52_12560 | -
MNXR157847_c9 | H2O + MNXM1093064 → MNXM1 + MNXM289 + MNXM727276 | cytosol_9 | - | - | -
MNXR100291_c9 | MNXM1 + MNXM738702 + MNXM20 + MNXM37 → MNXM5 + 2 MNXM741173 | cytosol_9 | - | HLX52_05420 or HLX52_05720 | -
MNXR104541_c9 | H2O + MNXM5 + MNXM172 → 2 MNXM1 + MNXM738702 + MNXM25 | cytosol_9 | - | HLX52_01325 and HLX52_01330 and HLX52_06260 | -
MNXR145076_c9 | MNXM1 + MNXM738702 + MNXM731032 → MNXM5 + MNXM1453 + MNXM90886 | cytosol_9 | - | HLX52_11470 | -
MNXR99850_c9 | MNXM1453 → MNXM405 | cytosol_9 | - | - | -
MNXR103095_c9 | 2 MNXM405 → MNXM1 + 2 H2O + MNXM554 | cytosol_9 | - | HLX52_11385 | -
MNXR188177_c9 | MNXM1 + H2O + MNXM1103553 → MNXM729302 + MNXM1102152 | cytosol_9 | - | none (spontaneous) | -
MNXR188541_c9 | H2O + MNXM1102152 → MNXM1 + MNXM11 + MNXM1104385 | cytosol_9 | - | HLX52_06660 or HLX52_10580 | -
MNXR188149_c9 | H2O + MNXM3 + MNXM37 + MNXM1104385 → 2 MNXM1 + MNXM11 + MNXM728294 + MNXM741173 + MNXM1101285 | cytosol_9 | - | HLX52_12140 | -
MNXR145290_c9 | MNXM1 + MNXM1455 → MNXM13 + H2O + MNXM730763 | cytosol_9 | - | HLX52_00790 or HLX52_08090 | -
MNXR146413_c9 | MNXM737787 + MNXM730763 → MNXM739945 + H2O + MNXM741553 | cytosol_9 | - | HLX52_09280 | -
MNXR146573_c9_r | MNXM739945 → MNXM77 | cytosol_9 | - | HLX52_06455 or HLX52_14015 | -
MNXR95764_c9 | H2O + MNXM77 → MNXM9 + MNXM460 | cytosol_9 | - | HLX52_03480 or HLX52_09115 | -
MNXR97364_c9 | MNXM73 + MNXM460 → MNXM23 + MNXM77 | cytosol_9 | - | HLX52_01505 or HLX52_03530 or HLX52_08660 | -
MNXR103140_c9 | H2O + MNXM3 + MNXM23 → 2 MNXM1 + MNXM728294 + MNXM9 + MNXM73 | cytosol_9 | - | HLX52_08290 | -
MNXR145320_c9 | MNXM1 + MNXM738702 + MNXM726902 → MNXM5 + MNXM1202 | cytosol_9 | - | HLX52_03245 and HLX52_03250 | -
MNXR97360_c9 | MNXM1202 → H2O + MNXM94056 | cytosol_9 | - | HLX52_08300 | -
MNXR145320_c9_r | MNXM5 + MNXM1202 → MNXM1 + MNXM738702 + MNXM726902 | cytosol_9 | - | HLX52_08780 | -
MNXR100923_c9 | 19 MNXM1 + 13 MNXM738702 + MNXM1104266 + 7 MNXM1106093 → 7 MNXM13 + 6 H2O + 13 MNXM5 + MNXM1107900 + 8 MNXM727276 | cytosol_9 | - | HLX52_04135 | -
MNXR104650_c9 | 3 H2O + 3 MNXM5 + MNXM124865 → 5 MNXM1 + 3 MNXM738702 + MNXM726339 | cytosol_9 | - | HLX52_06430 | -
MNXR189688_c9 | 20 MNXM1 + 14 MNXM738702 + MNXM1104266 + 7 MNXM1106093 → 7 MNXM13 + 6 H2O + 14 MNXM5 + MNXM108 + 8 MNXM727276 | cytosol_9 | - | HLX52_04135 | -
MNXR94774_c9 | MNXM3 + MNXM108 + MNXM34740 → MNXM11 + MNXM728294 + MNXM734041 | cytosol_9 | - | - | -
MNXR153211_c9 | 2 MNXM734041 → MNXM89612 + MNXM736425 | cytosol_9 | - | - | -
MNXR153211_c9_r | MNXM89612 + MNXM736425 → 2 MNXM734041 | cytosol_9 | - | - | -
MNXR95711_c9_r | MNXM5 + MNXM89612 → MNXM1 + MNXM738702 + MNXM435 | cytosol_9 | - | - | -
MNXR100935_c9 | MNXM1 + MNXM1170 → MNXM13 + MNXM1238 | cytosol_9 | - | HLX52_05435 | -
MNXR105224_c9 | MNXM1238 → MNXM901 | cytosol_9 | - | HLX52_00240 | -
MNXR103434_c9 | MNXM901 → MNXM186 | cytosol_9 | - | HLX52_07795 or HLX52_10080 | -
MNXR103434_c9_r | MNXM186 → MNXM901 | cytosol_9 | - | HLX52_10940 | -
MNXR104083_c9_r | MNXM186 → MNXM145 | cytosol_9 | - | - | -
MNXR104083_c9 | MNXM145 → MNXM186 | cytosol_9 | - | - | -
MNXR189850_c9_r | MNXM145 → MNXM1104056 | cytosol_9 | - | - | -
MNXR189820_c9_r | MNXM1104056 → MNXM1103205 | cytosol_9 | - | HLX52_09825 | -
MNXR188726_c9_r | MNXM1103205 + MNXM174 → MNXM9 + MNXM1103769 | cytosol_9 | - | HLX52_12245 | -
MNXR102137_c9_r | MNXM1 + MNXM9 + MNXM732471 → MNXM741175 + MNXM138 | cytosol_9 | - | HLX52_11475 | -
MNXR192558_c9 | MNXM1108206 + MNXM138 → MNXM1 + MNXM9 + MNXM465 | cytosol_9 | - | HLX52_06590 | -
MNXR145437_c9 | MNXM1 + MNXM3 + MNXM729132 → MNXM11 + MNXM732890 | cytosol_9 | - | HLX52_09860 | -
MNXR101080_c9 | MNXM732890 → MNXM728294 + MNXM147499 | cytosol_9 | - | HLX52_09860 | -
MNXR145509_c9 | MNXM1 + MNXM1103553 + MNXM1106057 → MNXM11 + MNXM1104188 | cytosol_9 | - | HLX52_01380 or HLX52_01935 | -
MNXR101425_c9 | MNXM1 + H2O + MNXM3509 → MNXM729302 + MNXM386 | cytosol_9 | - | HLX52_05860 | -
MNXR104714_c9_r | MNXM159 + MNXM729302 → MNXM142 | cytosol_9 | - | - | -
MNXR104833_c9 | MNXM142 → MNXM29 + MNXM75 | cytosol_9 | - | HLX52_13700 | -
MNXR100352_c9 | MNXM29 + H2O + MNXM735438 → MNXM1 + MNXM729302 + MNXM732620 + MNXM69 | cytosol_9 | - | HLX52_10670 | -
MNXR110693_c9 | MNXM1 + MNXM244 → MNXM13 + MNXM75 | cytosol_9 | - | none (spontaneous) | -
MNXR95749_c9 | MNXM8 + H2O + MNXM75 → MNXM10 + 2 MNXM1 + MNXM26 | cytosol_9 | - | - | -
MNXR101892_c9 | MNXM1 + MNXM738702 + MNXM509 → MNXM5 + MNXM223 | cytosol_9 | - | HLX52_02320 | -
MNXR100098_c9_r | MNXM5 + 2 MNXM490899 → MNXM1 + MNXM738702 + MNXM729383 | cytosol_9 | - | HLX52_04130 | -
MNXR188491_c9 | MNXM1 + MNXM1104453 + MNXM274 → MNXM11 + MNXM1108016 | cytosol_9 | - | HLX52_01280 | -
MNXR95841_c9 | MNXM1 + MNXM3 + MNXM355 → MNXM8 + MNXM11 | cytosol_9 | - | HLX52_01630 | -
MNXR142626_c9 | MNXM8 + H2O + MNXM1105983 → MNXM10 + 3 MNXM1 + MNXM1104391 + 2 MNXM39 | cytosol_9 | - | HLX52_05435 or HLX52_07580 or HLX52_10270 or HLX52_10970 or HLX52_11230 or HLX52_11690 or HLX52_11780 or (HLX52_06440 and HLX52_11105 and HLX52_12305) | -
MNXR188515_c9 | 2 MNXM1 + MNXM1104453 + MNXM555 → MNXM13 + MNXM11 + MNXM1108016 | cytosol_9 | - | HLX52_06935 or HLX52_09285 | -
MNXR102097_c9 | MNXM1 + MNXM46 → MNXM13 + MNXM23 | cytosol_9 | - | - | -
MNXR146938_c9_r | MNXM23 + MNXM69 → MNXM894 | cytosol_9 | - | HLX52_07225 | -
MNXR146938_c9 | MNXM894 → MNXM23 + MNXM69 | cytosol_9 | - | - | -
MNXR145548_c9_r | MNXM23 + MNXM25 → MNXM1104204 | cytosol_9 | - | HLX52_09825 | -
MNXR145548_c9 | MNXM1104204 → MNXM23 + MNXM25 | cytosol_9 | - | - | -
MNXR105217_c9_r | MNXM23 + MNXM199 → MNXM1105732 + MNXM732866 | cytosol_9 | - | - | -
MNXR152000_c9 | MNXM3 + MNXM1105732 + MNXM1107410 → MNXM1 + MNXM9 + MNXM40333 + MNXM732162 | cytosol_9 | - | HLX52_01135 or HLX52_01295 or HLX52_03345 | -
MNXR102180_c9 | MNXM1 + MNXM1602 → MNXM13 + MNXM404 | cytosol_9 | - | HLX52_09825 | -
MNXR188594_c9 | MNXM1 + MNXM1103557 → MNXM13 + MNXM1104823 | cytosol_9 | - | HLX52_12725 | -
MNXR102201_c9 | MNXM1 + MNXM2195 → MNXM13 + MNXM1886 | cytosol_9 | - | - | -
MNXR102203_c9 | 0.5 MNXM735438 + MNXM1886 → MNXM1635 | cytosol_9 | - | HLX52_11475 | -
MNXR109272_c9 | MNXM1 + MNXM738702 + MNXM735438 + MNXM1886 → H2O + MNXM5 + MNXM1635 | cytosol_9 | - | - | -
MNXR162567_c9_r | MNXM5 + MNXM1092429 → MNXM1 + MNXM738702 + MNXM1091873 | cytosol_9 | - | - | -
MNXR162567_c9 | MNXM1 + MNXM738702 + MNXM1091873 → MNXM5 + MNXM1092429 | cytosol_9 | - | HLX52_07795 or HLX52_10080 | -
MNXR162534_c9 | MNXM1092429 → H2O + MNXM1092831 | cytosol_9 | - | HLX52_11085 or HLX52_11465 or HLX52_12430 or (HLX52_07785 and HLX52_13980) or (HLX52_07785 and HLX52_11085 and HLX52_13980) or (HLX52_07785 and HLX52_12430 and HLX52_13980) | -
MNXR156112_c9_r | H2O + MNXM1092831 → MNXM1091781 | cytosol_9 | - | HLX52_04130 or HLX52_05670 | -
MNXR156112_c9 | MNXM1091781 → H2O + MNXM1092831 | cytosol_9 | - | HLX52_04130 or HLX52_05670 | -
MNXR162534_c9_r | H2O + MNXM1092831 → MNXM1092429 | cytosol_9 | - | - | -
MNXR158027_c9 | MNXM8 + MNXM1091781 → MNXM10 + MNXM1 + MNXM1091873 | cytosol_9 | - | HLX52_04130 or HLX52_05670 | -
MNXR102302_c9 | 2 MNXM1 + MNXM738702 + MNXM1105060 → MNXM114 + MNXM5 | cytosol_9 | - | HLX52_08570 or HLX52_13340 | -
MNXR137689_c9 | MNXM114 + MNXM232 → MNXM1 + MNXM191 + MNXM1105060 | cytosol_9 | - | HLX52_06990 | -
MNXR102617_c9 | MNXM1 + H2O + MNXM848 → MNXM2687 | cytosol_9 | - | - | -
MNXR160681_c9 | MNXM8 + MNXM1 + H2O + MNXM803 → MNXM10 + MNXM1094017 | cytosol_9 | - | HLX52_09020 or HLX52_13120 | -
MNXR160680_c9 | H2O + MNXM1094017 → 3 MNXM1 + MNXM9 + MNXM26 | cytosol_9 | - | HLX52_01960 | -
MNXR103098_c9 | MNXM1 + MNXM730898 → MNXM13 + MNXM373 | cytosol_9 | - | HLX52_11385 | -
MNXR151441_c9 | MNXM1 + MNXM737312 → MNXM13 + H2O + MNXM730221 | cytosol_9 | - | HLX52_14215 | -
MNXR126511_c9 | MNXM735438 + MNXM730221 → MNXM13 + MNXM2160 | cytosol_9 | - | HLX52_09790 | -
MNXR126234_c9_r | MNXM741173 + MNXM730221 → MNXM20 + MNXM741664 | cytosol_9 | - | HLX52_13880 | -
MNXR95388_c9 | MNXM20 + MNXM817 → MNXM1062 + MNXM741173 | cytosol_9 | - | HLX52_06270 or HLX52_11400 | -
MNXR95388_c9_r | MNXM1062 + MNXM741173 → MNXM20 + MNXM817 | cytosol_9 | - | HLX52_07760 | -
MNXR95904_c9 | MNXM20 + MNXM792 → MNXM741173 + MNXM1410 | cytosol_9 | - | HLX52_00580 | -
MNXR95904_c9_r | MNXM741173 + MNXM1410 → MNXM20 + MNXM792 | cytosol_9 | - | HLX52_09955 | -
MNXR192556_c9 | MNXM20 + MNXM1108206 → MNXM741173 + MNXM46 | cytosol_9 | - | HLX52_03400 or HLX52_07225 or HLX52_08425 | -
MNXR103099_c9 | MNXM3 + MNXM46 → MNXM13 + MNXM40333 + MNXM73 | cytosol_9 | - | HLX52_13880 | -
MNXR146318_c9 | MNXM40333 + MNXM741333 → H2O + MNXM735047 + MNXM729075 | cytosol_9 | - | HLX52_11085 or HLX52_11465 or HLX52_12430 or (HLX52_07785 and HLX52_13980) or (HLX52_07785 and HLX52_11085 and HLX52_13980) or (HLX52_07785 and HLX52_12430 and HLX52_13980) | -
MNXR101940_c9 | MNXM3 + MNXM735047 → MNXM40333 + MNXM286 | cytosol_9 | - | HLX52_00240 or HLX52_12745 | -
MNXR97173_c9 | H2O + MNXM286 → MNXM1 + MNXM11 + MNXM432 | cytosol_9 | - | HLX52_06975 or HLX52_13265 | -
MNXR103229_c9 | MNXM1 + MNXM7659 → MNXM13 + MNXM733471 | cytosol_9 | - | HLX52_00010 | -
MNXR103231_c9 | MNXM1 + MNXM7664 → MNXM13 + MNXM3693 | cytosol_9 | - | HLX52_00010 | -
MNXR103233_c9 | MNXM1 + MNXM7660 → MNXM13 + MNXM739592 | cytosol_9 | - | HLX52_00010 | -
MNXR162425_c9 | MNXM1 + MNXM73 + MNXM152 → MNXM23 + MNXM394 | cytosol_9 | - | HLX52_05220 | -
MNXR101937_c9_r | MNXM40333 + MNXM394 → MNXM3 + MNXM152 | cytosol_9 | - | HLX52_11240 | -
MNXR97804_c9_r | MNXM40333 + MNXM152 → MNXM3 + MNXM257 | cytosol_9 | - | HLX52_04130 | -
MNXR102035_c9 | H2O + MNXM257 → MNXM9 + MNXM420 | cytosol_9 | - | HLX52_05705 or HLX52_12130 | -
MNXR160680_c9_r | 3 MNXM1 + MNXM9 + MNXM26 → H2O + MNXM1094017 | cytosol_9 | - | HLX52_06315 | -
MNXR188698_c9_r | MNXM1 + MNXM9 + MNXM40333 + MNXM1104522 → MNXM29 + MNXM3 + MNXM1104549 | cytosol_9 | - | - | -
MNXR100450_c9 | MNXM29 + MNXM3 + MNXM735669 → MNXM1 + MNXM9 + MNXM40333 + MNXM490899 | cytosol_9 | - | none (spontaneous) | -
MNXR188806_c9 | MNXM1 + MNXM738702 + MNXM1093448 → MNXM5 + MNXM4930 | cytosol_9 | - | HLX52_11085 or HLX52_11465 or HLX52_12430 or (HLX52_07785 and HLX52_13980) or (HLX52_07785 and HLX52_11085 and HLX52_13980) or (HLX52_07785 and HLX52_12430 and HLX52_13980) | -
MNXR188806_c9_r | MNXM5 + MNXM4930 → MNXM1 + MNXM738702 + MNXM1093448 | cytosol_9 | - | HLX52_12215 or HLX52_14000 | -
MNXR190498_c9 | MNXM727276 + MNXM1093448 → MNXM1104266 + MNXM1103616 | cytosol_9 | - | HLX52_03310 or HLX52_11400 | -
MNXR188722_c9 | MNXM1104266 + MNXM118 → MNXM1 + MNXM727276 + MNXM1153 | cytosol_9 | - | HLX52_03095 | -
MNXR95900_c9 | H2O + MNXM735438 + MNXM1153 → MNXM729302 + MNXM1527 + MNXM732620 | cytosol_9 | - | HLX52_00175 | -
MNXR101805_c9 | MNXM8 + H2O + MNXM1527 → MNXM10 + 2 MNXM1 + MNXM2083 | cytosol_9 | - | HLX52_01280 | -
MNXR188820_c9 | MNXM1 + MNXM3 + MNXM58 → MNXM11 + MNXM1103086 | cytosol_9 | - | - | -
MNXR190488_c9 | MNXM3 + MNXM1103086 → MNXM1 + MNXM40333 + MNXM1104555 | cytosol_9 | - | HLX52_01625 | -
MNXR145903_c9 | MNXM741334 + MNXM1104555 → 2 MNXM1 + MNXM1103458 + MNXM729076 + MNXM726339 | cytosol_9 | - | HLX52_01400 or HLX52_01770 or HLX52_05995 or HLX52_11110 or HLX52_13360 | -
MNXR188836_c9 | MNXM1 + MNXM3 + MNXM2282 → MNXM11 + MNXM1103323 | cytosol_9 | - | HLX52_04740 | -
MNXR190609_c9 | MNXM3 + MNXM1103323 → MNXM1 + MNXM40333 + MNXM1103360 | cytosol_9 | - | HLX52_02245 | -
MNXR154426_c9 | MNXM1103360 + MNXM741334 → 2 MNXM1 + MNXM1103458 + MNXM1157 + MNXM729076 | cytosol_9 | - | HLX52_00650 | -
MNXR188864_c9 | MNXM1 + MNXM738702 + MNXM1104774 → MNXM5 + MNXM727276 + MNXM172 | cytosol_9 | - | HLX52_08540 or (HLX52_08525 and HLX52_08530 and HLX52_08535) or (HLX52_08525 and HLX52_08530 and HLX52_08540) or (HLX52_08525 and HLX52_08530 and HLX52_08535 and HLX52_08540) | -
MNXR104540_c9 | MNXM8 + H2O + MNXM172 → MNXM10 + 2 MNXM1 + MNXM25 | cytosol_9 | - | HLX52_10815 | -
MNXR104614_c9 | 4 MNXM1 + MNXM1104774 + MNXM217 → MNXM25 + MNXM732898 | cytosol_9 | - | HLX52_08505 and HLX52_08510 | -
MNXR188878_c9 | MNXM3 + MNXM727276 + MNXM25 → MNXM9 + MNXM40333 + MNXM1104774 | cytosol_9 | - | none (spontaneous) | -
MNXR104615_c9 | MNXM164 + MNXM1104774 → MNXM25 + MNXM1104715 | cytosol_9 | - | HLX52_01380 | -
MNXR104615_c9_r | MNXM25 + MNXM1104715 → MNXM164 + MNXM1104774 | cytosol_9 | - | - | -
MNXR96324_c9_r | MNXM1104774 + MNXM732898 → 4 MNXM1 + MNXM727276 + MNXM726805 | cytosol_9 | - | - | -
MNXR163018_c9 | MNXM1 + 2 MNXM738702 + MNXM1094296 → H2O + 2 MNXM5 + MNXM1091955 | cytosol_9 | - | HLX52_09230 | -
MNXR104378_c9_r | MNXM5 + MNXM602 → MNXM1 + MNXM738702 + MNXM611 | cytosol_9 | - | HLX52_08505 and HLX52_08510 | -
MNXR163020_c9 | MNXM1 + 2 MNXM738702 + MNXM1094296 → H2O + 2 MNXM5 + MNXM1091699 | cytosol_9 | - | HLX52_09280 | -
MNXR188864_c9_r | MNXM5 + MNXM727276 + MNXM172 → MNXM1 + MNXM738702 + MNXM1104774 | cytosol_9 | - | none (spontaneous) | -
MNXR188878_c9_r | MNXM9 + MNXM40333 + MNXM1104774 → MNXM3 + MNXM727276 + MNXM25 | cytosol_9 | - | HLX52_13700 | -
MNXR104382_c9_r | MNXM1 + MNXM123 + MNXM25 → MNXM124865 + MNXM820 | cytosol_9 | - | HLX52_04320 | -
MNXR152923_c9 | MNXM739518 + MNXM124865 → MNXM1 + MNXM26 + MNXM123 | cytosol_9 | - | HLX52_04010 | -
MNXR97019_c9 | MNXM123 + MNXM737787 → H2O + MNXM319 | cytosol_9 | - | HLX52_08680 | -
MNXR97012_c9 | H2O + MNXM319 → MNXM159 + MNXM729302 + MNXM738068 | cytosol_9 | - | HLX52_03980 | -
MNXR105294_c9 | MNXM159 + MNXM148281 → MNXM256 + MNXM726902 | cytosol_9 | - | - | -
MNXR102421_c9_r | MNXM75 + MNXM256 → MNXM1705 | cytosol_9 | - | HLX52_02785 | -
MNXR102421_c9 | MNXM1705 → MNXM75 + MNXM256 | cytosol_9 | - | - | -
MNXR96994_c9 | H2O + MNXM738068 → MNXM23 + MNXM729302 + MNXM124865 | cytosol_9 | - | HLX52_02855 | -
MNXR96986_c9 | MNXM124865 + MNXM737787 → H2O + MNXM738068 | cytosol_9 | - | HLX52_02855 | -
MNXR138195_c9 | MNXM738068 → MNXM1105732 + MNXM1107418 | cytosol_9 | - | HLX52_02860 | -
MNXR105217_c9 | MNXM1105732 + MNXM732866 → MNXM23 + MNXM199 | cytosol_9 | - | HLX52_00240 or HLX52_12745 | -
MNXR96230_c9 | MNXM20 + MNXM199 → MNXM741173 + MNXM732866 | cytosol_9 | - | HLX52_08950 | -
MNXR188587_c9 | MNXM8 + MNXM727276 + MNXM732866 → MNXM10 + MNXM13 + MNXM1104531 | cytosol_9 | - | HLX52_12475 | -
MNXR96230_c9_r | MNXM741173 + MNXM732866 → MNXM20 + MNXM199 | cytosol_9 | - | - | -
MNXR153293_c9 | MNXM20 + MNXM738068 → MNXM741173 + MNXM1214 | cytosol_9 | - | HLX52_04055 or HLX52_13305 | -
MNXR151714_c9 | MNXM727657 + MNXM1214 → MNXM1 + MNXM23 + MNXM1094288 | cytosol_9 | - | HLX52_01750 or HLX52_05880 or HLX52_10280 or HLX52_12920 or (HLX52_01750 and HLX52_05880 and HLX52_10280) or (HLX52_01750 and HLX52_05880 and HLX52_12920) | -
MNXR163022_c9 | MNXM1 + MNXM738702 + 2 MNXM1094296 → MNXM5 + 2 MNXM1094298 | cytosol_9 | - | HLX52_05775 | -
MNXR163023_c9 | MNXM1 + MNXM738702 + 2 MNXM1094298 → MNXM5 + 2 MNXM1094297 | cytosol_9 | - | HLX52_07305 or HLX52_11085 or HLX52_11465 or (HLX52_07305 and HLX52_11085) or (HLX52_07305 and HLX52_12430) | -
MNXR146526_c9 | MNXM1 + MNXM738702 + MNXM729076 → MNXM5 + MNXM741334 | cytosol_9 | - | HLX52_09795 or (HLX52_09795 and HLX52_09800) | -
MNXR152999_c9 | MNXM741334 + MNXM1103086 → 2 MNXM1 + MNXM728294 + MNXM729076 + MNXM726339 | cytosol_9 | - | HLX52_00175 | -
MNXR152004_c9 | MNXM1 + MNXM738702 + MNXM731472 → MNXM5 + MNXM1107410 | cytosol_9 | - | - | -
MNXR152273_c9 | MNXM3 + MNXM59271 + MNXM1107410 → MNXM1 + MNXM9 + MNXM40333 + MNXM147329 | cytosol_9 | - | HLX52_13700 | -
MNXR105116_c9 | H2O + MNXM147329 → MNXM1105731 + MNXM1446 | cytosol_9 | - | HLX52_12155 | -
MNXR95693_c9_r | MNXM1105731 → MNXM1105732 | cytosol_9 | - | HLX52_08045 | -
MNXR154647_c9_r | MNXM37 + MNXM1105732 → H2O + MNXM1092537 | cytosol_9 | - | HLX52_10970 | -
MNXR154647_c9 | H2O + MNXM1092537 → MNXM37 + MNXM1105732 | cytosol_9 | - | HLX52_10970 | -
MNXR123344_c9_r | MNXM1108206 + MNXM1105732 → H2O + MNXM40494 | cytosol_9 | - | HLX52_10970 | -
MNXR123344_c9 | H2O + MNXM40494 → MNXM1108206 + MNXM1105732 | cytosol_9 | - | HLX52_10970 | -
MNXR137141_c9_r | MNXM738804 + MNXM1105732 → MNXM1 + H2O + MNXM8868 | cytosol_9 | - | HLX52_10970 | -
MNXR195387_c9 | MNXM1 + 8 MNXM83 + MNXM1103344 → 8 MNXM11 + MNXM1137672 | cytosol_9 | - | HLX52_10205 | -
MNXR146667_c9 | H2O + MNXM1137672 → MNXM1 + MNXM9 + MNXM733031 | cytosol_9 | - | HLX52_01740 | -
MNXR105091_c9 | 2 MNXM1 + H2O + MNXM733673 → MNXM13 + 2 MNXM729302 + MNXM69 | cytosol_9 | - | HLX52_06455 or HLX52_14015 | -
MNXR105140_c9 | 4 MNXM1 + MNXM414 → 4 MNXM13 + MNXM735625 | cytosol_9 | - | HLX52_08680 | -
MNXR190830_c9 | 2 MNXM1102072 + MNXM735625 → 2 MNXM13 + 2 MNXM1103313 + 2 MNXM738804 + MNXM351 | cytosol_9 | - | - | -
MNXR188373_c9 | H2O + MNXM3 + MNXM738804 → MNXM1102072 + MNXM11 + MNXM9 | cytosol_9 | - | none (spontaneous) | -
MNXR190674_c9 | MNXM1102072 + MNXM2178 → MNXM1 + MNXM1102167 + MNXM509 | cytosol_9 | - | HLX52_10970 | -
MNXR108046_c9_r | MNXM1 + H2O + MNXM957 → MNXM1714 | cytosol_9 | - | HLX52_09285 | -
MNXR108046_c9 | MNXM1714 → MNXM1 + H2O + MNXM957 | cytosol_9 | - | HLX52_09760 | -
MNXR154231_c9_r | 2 MNXM1 + MNXM1105762 + MNXM1093436 → MNXM1105936 + MNXM1093438 | cytosol_9 | - | HLX52_06085 or HLX52_11615 | -
MNXR105196_c9 | MNXM1105936 + MNXM733470 → MNXM1105762 + MNXM732308 | cytosol_9 | - | - | -
MNXR154230_c9_r | MNXM1105762 + MNXM1093195 → 2 MNXM1 + MNXM1105936 + MNXM1093205 | cytosol_9 | - | HLX52_06085 or HLX52_11615 | -
MNXR108735_c9_r | MNXM1 + MNXM737371 → MNXM13 + MNXM1105983 | cytosol_9 | - | HLX52_08045 or HLX52_09910 | -
MNXR111053_c9 | MNXM3 + MNXM60 + MNXM1105983 → MNXM1 + MNXM9 + MNXM40333 + MNXM728322 | cytosol_9 | - | HLX52_08515 | -
MNXR97428_c9_r | MNXM1 + MNXM465 → H2O + MNXM252 | cytosol_9 | - | HLX52_10445 | -
MNXR97418_c9 | MNXM232 + MNXM252 → MNXM191 + MNXM235 | cytosol_9 | - | HLX52_02095 or HLX52_08640 or HLX52_09590 or HLX52_13085 | -
MNXR188600_c9_r | MNXM1104453 + MNXM235 → MNXM11 + MNXM1103557 | cytosol_9 | - | - | -
MNXR97421_c9 | MNXM509 + MNXM252 → MNXM223 + MNXM235 | cytosol_9 | - | HLX52_10950 | -
MNXR97424_c9 | MNXM8 + MNXM252 → MNXM10 + MNXM1 + MNXM235 | cytosol_9 | - | HLX52_03675 | -
MNXR97797_c9_r | MNXM1 + MNXM738702 + MNXM2124 → MNXM5 + MNXM694 | cytosol_9 | - | HLX52_04130 or HLX52_05670 | -
MNXR104338_c9 | MNXM694 → MNXM23 + MNXM729302 | cytosol_9 | - | HLX52_09345 | -
MNXR104348_c9_r | MNXM694 → MNXM737787 | cytosol_9 | - | HLX52_12100 | -
MNXR103266_c9 | MNXM737787 + MNXM4507 → MNXM1 + MNXM1103302 + MNXM7659 | cytosol_9 | - | - | -
MNXR99877_c9_r | MNXM1 + MNXM738702 + MNXM77 → MNXM5 + MNXM66 | cytosol_9 | - | HLX52_09260 | -
MNXR99854_c9 | MNXM726234 + MNXM66 → MNXM740692 + MNXM1103432 | cytosol_9 | - | - | -
MNXR145554_c9 | MNXM740692 + MNXM1106093 → MNXM727276 + MNXM731937 | cytosol_9 | - | HLX52_10280 or HLX52_12920 | -
MNXR190501_c9 | MNXM727276 + MNXM1104685 → MNXM1104266 + MNXM1093479 | cytosol_9 | - | HLX52_05530 or (HLX52_09380 and HLX52_12040 and HLX52_12045) or (HLX52_05530 and HLX52_09380 and HLX52_12040 and HLX52_12045) | -
MNXR188826_c9 | MNXM1104266 + MNXM737787 → MNXM727276 + MNXM418 | cytosol_9 | - | HLX52_09915 | -
MNXR152862_c9 | MNXM418 + MNXM741486 → MNXM26 + MNXM732923 | cytosol_9 | - | HLX52_06715 | -
MNXR190571_c9 | MNXM3 + MNXM727276 + MNXM26 → MNXM11 + MNXM728294 + MNXM1104266 | cytosol_9 | - | HLX52_04725 or HLX52_13775 | -
MNXR105195_c9 | MNXM1104266 + MNXM1106156 → MNXM727276 + MNXM147794 | cytosol_9 | - | HLX52_06230 | -
MNXR105195_c9_r | MNXM727276 + MNXM147794 → MNXM1104266 + MNXM1106156 | cytosol_9 | - | - | -
MNXR190507_c9_r | MNXM1104266 + MNXM1106160 → MNXM727276 + MNXM1104572 | cytosol_9 | - | HLX52_06085 | -
MNXR190507_c9 | MNXM727276 + MNXM1104572 → MNXM1104266 + MNXM1106160 | cytosol_9 | - | - | -
MNXR157846_c9_r | MNXM1104266 + MNXM1093064 → MNXM727276 + MNXM1092868 | cytosol_9 | - | HLX52_10970 | -
MNXR190503_c9 | MNXM727276 + MNXM1103776 → MNXM1104266 + MNXM1104435 | cytosol_9 | - | HLX52_01380 | -
MNXR190982_c9 | H2O + MNXM1104435 → MNXM1 + MNXM402 + MNXM727276 | cytosol_9 | - | HLX52_08670 | -
MNXR157861_c9_r | MNXM1 + MNXM29 + MNXM738068 → H2O + MNXM1093058 | cytosol_9 | - | HLX52_12270 | -
MNXR157861_c9 | H2O + MNXM1093058 → MNXM1 + MNXM29 + MNXM738068 | cytosol_9 | - | HLX52_08145 | -
MNXR157872_c9_r | MNXM1 + MNXM29 + MNXM1106762 → H2O + MNXM1093060 | cytosol_9 | - | none (spontaneous) | -
MNXR157872_c9 | H2O + MNXM1093060 → MNXM1 + MNXM29 + MNXM1106762 | cytosol_9 | - | HLX52_04500 | -
MNXR154655_c9_r | MNXM1105732 + MNXM1106762 → H2O + MNXM1092539 | cytosol_9 | - | HLX52_11400 | -
MNXR154655_c9 | H2O + MNXM1092539 → MNXM1105732 + MNXM1106762 | cytosol_9 | - | HLX52_05435 | -
MNXR154652_c9_r | MNXM1105732 + MNXM142 → H2O + MNXM1092536 | cytosol_9 | - | HLX52_10970 | -
MNXR154652_c9 | H2O + MNXM1092536 → MNXM1105732 + MNXM142 | cytosol_9 | - | HLX52_10970 | -
MNXR154654_c9_r | MNXM29 + MNXM1105732 → H2O + MNXM1092540 | cytosol_9 | - | HLX52_10970 | -
MNXR154654_c9 | H2O + MNXM1092540 → MNXM29 + MNXM1105732 | cytosol_9 | - | HLX52_10970 | -
MNXR137143_c9_r | MNXM741173 + MNXM1105732 → H2O + MNXM8263 | cytosol_9 | - | HLX52_14180 | -
MNXR137143_c9 | H2O + MNXM8263 → MNXM741173 + MNXM1105732 | cytosol_9 | - | HLX52_06855 | -
MNXR154656_c9_r | MNXM1105732 + MNXM1107769 → H2O + MNXM1092538 | cytosol_9 | - | - | -
MNXR154656_c9 | H2O + MNXM1092538 → MNXM1105732 + MNXM1107769 | cytosol_9 | - | HLX52_05435 | -
MNXR138195_c9_r | MNXM1105732 + MNXM1107418 → MNXM738068 | cytosol_9 | - | none (spontaneous) | -
MNXR152930_c9 | MNXM739518 + MNXM738068 → MNXM1 + MNXM26 + MNXM319 | cytosol_9 | - | HLX52_09825 | -
MNXR157881_c9_r | MNXM1 + MNXM29 + MNXM741664 → H2O + MNXM1093062 | cytosol_9 | - | HLX52_03480 | -
MNXR157881_c9 | H2O + MNXM1093062 → MNXM1 + MNXM29 + MNXM741664 | cytosol_9 | - | HLX52_10970 | -
MNXR157886_c9_r | MNXM1 + MNXM29 + MNXM76 → H2O + MNXM1093063 | cytosol_9 | - | - | -
MNXR157886_c9 | H2O + MNXM1093063 → MNXM1 + MNXM29 + MNXM76 | cytosol_9 | - | HLX52_00785 | -
MNXR100482_c9_r | MNXM1 + MNXM60 → MNXM13 + H2O | cytosol_9 | - | - | -
MNXR100734_c9_r | MNXM1 + MNXM738702 + MNXM361 → MNXM5 + MNXM353 | cytosol_9 | - | HLX52_07770 | -
MNXR101242_c9_r | MNXM1 + MNXM738702 + MNXM2124 → MNXM5 + MNXM737787 | cytosol_9 | - | HLX52_08130 | -
MNXR103268_c9 | MNXM737787 + MNXM736325 → MNXM1 + MNXM1103302 + MNXM7664 | cytosol_9 | - | HLX52_02300 or HLX52_04740 or HLX52_11165 | -
MNXR152930_c9_r | MNXM1 + MNXM26 + MNXM319 → MNXM739518 + MNXM738068 | cytosol_9 | - | HLX52_13835 | -
MNXR188696_c9 | MNXM738068 + MNXM1103718 + MNXM735771 → MNXM1 + MNXM11 + MNXM1103302 + MNXM730898 | cytosol_9 | - | HLX52_07070 | -
MNXR106886_c9_r | MNXM1 + MNXM162989 → MNXM114 | cytosol_9 | - | HLX52_03095 | -
MNXR106886_c9 | MNXM114 → MNXM1 + MNXM162989 | cytosol_9 | - | HLX52_14010 | -
MNXR104650_c9_r | 5 MNXM1 + 3 MNXM738702 + MNXM726339 → 3 H2O + 3 MNXM5 + MNXM124865 | cytosol_9 | - | HLX52_10440 | -
MNXR97007_c9 | MNXM418 + MNXM124865 → MNXM1 + MNXM26 + MNXM738068 | cytosol_9 | - | HLX52_10190 | -
MNXR189886_c9_r | MNXM1 + MNXM1105881 + MNXM1102128 → H2O + MNXM1104529 | cytosol_9 | - | HLX52_08395 | -
MNXR146642_c9 | MNXM1104529 → MNXM1100890 | cytosol_9 | - | HLX52_01715 or HLX52_10205 | -
MNXR146642_c9_r | MNXM1100890 → MNXM1104529 | cytosol_9 | - | HLX52_06455 | -
MNXR146653_c9 | MNXM73 + MNXM1104529 → MNXM9 + MNXM731472 | cytosol_9 | - | HLX52_11415 | -
MNXR103226_c9_r | MNXM9 + MNXM1365 → MNXM73 + MNXM1265 | cytosol_9 | - | HLX52_03095 | -
MNXR103226_c9 | MNXM73 + MNXM1265 → MNXM9 + MNXM1365 | cytosol_9 | - | HLX52_04420 or HLX52_13855 | -
MNXR96709_c9 | MNXM1365 → MNXM9 + MNXM337 | cytosol_9 | - | - | -
MNXR95440_c9 | MNXM337 + MNXM37 → MNXM741173 + MNXM1458 | cytosol_9 | - | HLX52_13695 | -
MNXR95436_c9 | MNXM1458 → MNXM1 + MNXM23 + MNXM421 | cytosol_9 | - | HLX52_13695 | -
MNXR105149_c9_r | MNXM1 + MNXM9 + MNXM40333 + MNXM1122 → MNXM3 + MNXM60 + MNXM117 | cytosol_9 | - | HLX52_06085 | -
MNXR105149_c9 | MNXM3 + MNXM60 + MNXM117 → MNXM1 + MNXM9 + MNXM40333 + MNXM1122 | cytosol_9 | - | HLX52_00165 | -
MNXR188277_c9_r | MNXM1 + MNXM727276 + MNXM730929 → H2O + MNXM1104266 + MNXM732866 | cytosol_9 | - | - | -
MNXR95450_c9_r | 2 MNXM40333 → MNXM3 + MNXM728294 | cytosol_9 | - | HLX52_00600 | -
MNXR94757_c9 | MNXM34808 + MNXM3 + MNXM402 → MNXM11 + MNXM728294 + MNXM733471 | cytosol_9 | - | HLX52_03490 | -
MNXR94759_c9 | MNXM3447 + MNXM3 + MNXM1107981 → MNXM11 + MNXM728294 + MNXM3693 | cytosol_9 | - | - | -
MNXR94771_c9 | MNXM3 + MNXM402 + MNXM3450 → MNXM11 + MNXM728294 + MNXM1771 | cytosol_9 | - | HLX52_03490 | -
MNXR94773_c9 | MNXM3 + MNXM1107981 + MNXM3452 → MNXM11 + MNXM728294 + MNXM2029 | cytosol_9 | - | - | -
MNXR190109_c9 | MNXM3 + MNXM1105935 → MNXM1 + MNXM40333 + MNXM1105999 | cytosol_9 | - | HLX52_04475 | -
MNXR190617_c9 | H2O + MNXM1105999 → MNXM26 + MNXM1104065 | cytosol_9 | - | HLX52_01625 | -
MNXR95477_c9_r | MNXM26 + MNXM644 → H2O + MNXM164994 | cytosol_9 | - | HLX52_11590 | -
MNXR95477_c9 | H2O + MNXM164994 → MNXM26 + MNXM644 | cytosol_9 | - | HLX52_06470 | -
MNXR97143_c9 | MNXM644 → MNXM529 | cytosol_9 | - | HLX52_06470 | -
MNXR105013_c9 | MNXM3 + MNXM529 + MNXM741611 → MNXM1 + MNXM9 + MNXM40333 + MNXM1446 | cytosol_9 | - | HLX52_01720 | -
MNXR190581_c9_r | MNXM40333 + MNXM1103285 → MNXM728294 + MNXM1103553 | cytosol_9 | - | HLX52_01470 | -
MNXR189646_c9 | H2O + MNXM1103553 → MNXM1 + MNXM397 + MNXM39 | cytosol_9 | - | HLX52_06380 or HLX52_06905 or HLX52_08205 or HLX52_13310 | -
MNXR151842_c9 | 3 H2O + MNXM397 → 2 MNXM1 + 3 MNXM9 + MNXM730300 | cytosol_9 | - | HLX52_06995 and HLX52_07005 and HLX52_07010 and HLX52_10190 | -
MNXR151400_c9 | MNXM730300 → MNXM734590 + MNXM728662 | cytosol_9 | - | HLX52_11790 | -
MNXR145237_c9 | MNXM3 + MNXM728662 → MNXM1 + MNXM728294 + MNXM727068 | cytosol_9 | - | HLX52_11370 | -
MNXR151976_c9 | MNXM421 + MNXM727068 → MNXM11 + MNXM722728 | cytosol_9 | - | HLX52_08145 | -
MNXR151400_c9_r | MNXM734590 + MNXM728662 → MNXM730300 | cytosol_9 | - | HLX52_03095 or HLX52_13885 | -
MNXR100060_c9 | MNXM8 + H2O + MNXM734590 → MNXM10 + 2 MNXM1 + MNXM222 | cytosol_9 | - | HLX52_04395 | -
MNXR123321_c9_r | MNXM29 + MNXM734590 → MNXM1802 | cytosol_9 | - | HLX52_11400 | -
MNXR123321_c9 | MNXM1802 → MNXM29 + MNXM734590 | cytosol_9 | - | - | -
MNXR137145_c9_r | MNXM29 + MNXM1107821 → H2O + MNXM8664 | cytosol_9 | - | HLX52_10970 | -
MNXR137145_c9 | H2O + MNXM8664 → MNXM29 + MNXM1107821 | cytosol_9 | - | HLX52_10970 | -